One subsystem of Lactobacillus brevis strain CRL 2013 (Tjmoutinho/Lactobacillus), a genome-scale metabolic model of Levilactobacillus brevis: 16 reactions and 23 genes.
The model file names no subsystems; reactions are grouped by the subsystem or pathway that their identifiers have in BiGG, VMH, KEGG or MetaCyc, so a group may be only a fragment of its pathway.

- ATP + D-Ribose <-> ADP + H+ + ribose-5-phosphate in the cytosol. ATP:D-ribose 5-phosphotransferase (EC 2.7.1.15), encoded by 1580__SBML_DOTtSBML_DOT__peg_._1899 or 1580__SBML_DOTtSBML_DOT__peg_._206.
- ATP + ribose-5-phosphate <-> AMP + H+ + PRPP in the cytosol. ATP:D-ribose-5-phosphate diphosphotransferase (EC 2.7.6.1), encoded by 1580__SBML_DOTtSBML_DOT__peg_._1908 or 1580__SBML_DOTtSBML_DOT__peg_._2452.
- Glyceraldehyde3-phosphate + Sedoheptulose7-phosphate <-> ribose-5-phosphate + D-Xylulose5-phosphate in the cytosol. Sedoheptulose-7-phosphate:D-glyceraldehyde-3-phosphate glycolaldehyde transferase (EC 2.2.1.1), encoded by 1580__SBML_DOTtSBML_DOT__peg_._1898 or 1580__SBML_DOTtSBML_DOT__peg_._1978.
- Ribose 1-phosphate <-> ribose-5-phosphate in the cytosol. D-Ribose 1,5-phosphomutase (EC 5.4.2.2, 5.4.2.7), encoded by (1580__SBML_DOTtSBML_DOT__peg_._400 or 1580__SBML_DOTtSBML_DOT__peg_._933) or (1580__SBML_DOTtSBML_DOT__peg_._2063 or 1580__SBML_DOTtSBML_DOT__peg_._550).
- D-Ribulose5-phosphate <-> D-Xylulose5-phosphate in the cytosol. D-Ribulose-5-phosphate 3-epimerase (EC 5.1.3.1), encoded by 1580__SBML_DOTtSBML_DOT__peg_._1448.
- Phosphate + D-Xylulose5-phosphate -> H2O + Glyceraldehyde3-phosphate + Acetylphosphate in the cytosol. D-Xylulose 5-phosphate D-glyceraldehyde-3-phosphate-lyase (adding phosphate; acetyl-phosphate-forming) (EC 4.1.2.22, 4.1.2.9), encoded by 1580__SBML_DOTtSBML_DOT__peg_._2457.
- 2-Keto-3-deoxy-6-phosphogluconate <-> Pyruvate + Glyceraldehyde3-phosphate in the cytosol. 2-dehydro-3-deoxy-D-gluconate-6-phosphate D-glyceraldehyde-3-phosphate-lyase (EC 4.1.2.-, 4.1.2.14), encoded by 1580__SBML_DOTtSBML_DOT__peg_._1249 and 1580__SBML_DOTtSBML_DOT__peg_._1249.
- Glyceraldehyde3-phosphate + Sedoheptulose7-phosphate <-> D-fructose-6-phosphate + D-Erythrose4-phosphate in the cytosol. sedoheptulose-7-phosphate:D-glyceraldehyde-3-phosphate glyceronetransferase (EC 2.2.1.2), encoded by 1580__SBML_DOTtSBML_DOT__peg_._1672.
- deoxyribose-5-phosphate <-> Acetaldehyde + Glyceraldehyde3-phosphate in the cytosol. 2-deoxy-D-ribose-5-phosphate acetaldehyde-lyase (D-glyceraldehyde-3-phosphate-forming) (EC 4.1.2.4), encoded by 1580__SBML_DOTtSBML_DOT__peg_._932.
- ATP + 2-keto-3-deoxygluconate <-> ADP + H+ + 2-Keto-3-deoxy-6-phosphogluconate in the cytosol. ATP:2-dehydro-3-deoxy-D-gluconate 6-phosphotransferase (EC 2.7.1.178, 2.7.1.45), encoded by 1580__SBML_DOTtSBML_DOT__peg_._374 or 1580__SBML_DOTtSBML_DOT__peg_._541.
- deoxyribose-1-phosphate <-> deoxyribose-5-phosphate in the cytosol. 2-Deoxy-D-ribose 1-phosphate 1,5-phosphomutase (EC 5.4.2.7), encoded by 1580__SBML_DOTtSBML_DOT__peg_._400 or 1580__SBML_DOTtSBML_DOT__peg_._933.
- ADP + H+ + deoxyribose-5-phosphate <-> ATP + Thyminose in the cytosol. Deoxyribokinase (EC 2.7.1.15), encoded by 1580__SBML_DOTtSBML_DOT__peg_._1899 or 1580__SBML_DOTtSBML_DOT__peg_._206.
- ATP + GLCN <-> ADP + H+ + 6-Phospho-D-gluconate in the cytosol. ATP:D-Gluconate 6-phosphotransferase (EC 2.7.1.12), encoded by (1580__SBML_DOTtSBML_DOT__peg_._1052 or 1580__SBML_DOTtSBML_DOT__peg_._942) or (1580__SBML_DOTtSBML_DOT__peg_._1052 or 1580__SBML_DOTtSBML_DOT__peg_._942).
- NADP + 6-Phospho-D-gluconate -> NADPH + CO2 + D-Ribulose5-phosphate in the cytosol. 6-Phospho-D-gluconate:NADP+ 2-oxidoreductase (decarboxylating) (EC 1.1.1.351, 1.1.1.44), encoded by 1580__SBML_DOTtSBML_DOT__peg_._1053 or 1580__SBML_DOTtSBML_DOT__peg_._991.
- NADP + beta-D-Glucose 6-phosphate <-> NADPH + H+ + 6-phospho-D-glucono-1-5-lactone in the cytosol. beta-D-Glucose-6-phosphate:NADP+ 1-oxoreductase (EC 1.1.1.49), encoded by 1580__SBML_DOTtSBML_DOT__peg_._995.
- H2O + 6-phospho-D-glucono-1-5-lactone -> H+ + 6-Phospho-D-gluconate in the cytosol. 6-Phospho-D-glucono-1,5-lactone lactonohydrolase (EC 3.1.1.31), encoded by 1580__SBML_DOTtSBML_DOT__peg_._600.

Subsystem: Pentose phosphate pathway